AGORA2 Escherichia coli P0302308 11: Glycolysis/gluconeogenesis
Organism: Escherichia coli P0302308 11
33 reactions and 45 genes.

1. 6-phospho-beta-glucosidase (6PHBG), EC 3.2.1.86
   Water + Salicin 6-phosphate -> 2-(Hydroxymethyl)phenol + D-Glucose 6-phosphate  (cytosol)
   Genes: ECP030230811_RS16285 or ECP030230811_RS20930 or ECP030230811_RS09395

2. alpha-D-Glucose 6-phosphate ketol-isomerase (G6PI), EC 5.3.1.9
   D-Glucose 6-phosphate <-> beta-D-glucose 6-phosphate  (cytosol)
   Genes: ECP030230811_RS22625

3. beta-D-Glucose 6-phosphate ketol-isomerase (G6PI3), EC 5.3.1.9
   beta-D-glucose 6-phosphate <-> D-Fructose 6-phosphate  (cytosol)
   Genes: ECP030230811_RS22625

4. Phosphofructokinase (PFK), EC 2.7.1.11
   ATP + D-Fructose 6-phosphate -> ADP + D-Fructose 1,6-bisphosphate + proton  (cytosol)
   Genes: 1116159.3.2008_23.peg or 1116159.3.4354_22.peg

5. Fructose-Bisphosphate Aldolase (FBA), EC 4.1.2.13
   D-Fructose 1,6-bisphosphate <-> Dihydroxyacetone phosphate + Glyceraldehyde 3-phosphate  (cytosol)
   Genes: 1116159.3.2338_4.peg or 1116159.3.3242_5.peg

6. Triose-Phosphate Isomerase (TPI), EC 5.3.1.1
   Dihydroxyacetone phosphate <-> Glyceraldehyde 3-phosphate  (cytosol)
   Genes: 1116159.3.4358_45.peg

7. Glyceraldehyde-3-Phosphate Dehydrogenase (GAPD), EC 1.2.1.12, 1.2.1.59
   Glyceraldehyde 3-phosphate + Nicotinamide adenine dinucleotide + hydrogenphosphate <-> 3-Phospho-D-glyceroyl phosphate + proton + Nicotinamide adenine dinucleotide - reduced  (cytosol)
   Genes: 1116159.3.1624_11.peg

8. Acylphosphatase (ACYP), EC 3.6.1.7
   3-Phospho-D-glyceroyl phosphate + Water -> 3-Phospho-D-glycerate + proton + hydrogenphosphate  (cytosol)
   Genes: ECP030230811_RS06110

9. Phosphoglycerate Kinase (PGK), EC 2.7.2.3
   3-Phospho-D-glycerate + ATP <-> 3-Phospho-D-glyceroyl phosphate + ADP  (cytosol)
   Genes: 1116159.3.3243_30.peg

10. Phosphoglycerate Mutase (PGM), EC 5.4.2.1, 5.4.2.11, 5.4.2.12
   D-Glycerate 2-phosphate <-> 3-Phospho-D-glycerate  (cytosol)
   Genes: 1116159.3.4891_33.peg or 1116159.3.807_33.peg

11. Fructose-Bisphosphatase (FBP), EC 3.1.3.11
   D-Fructose 1,6-bisphosphate + Water -> D-Fructose 6-phosphate + hydrogenphosphate  (cytosol)
   Genes: 1116159.3.3252_10.peg or 1116159.3.4364_10.peg or 1116159.3.4694_8.peg

12. Glucose-6-Phosphate Isomerase (PGI), EC 5.3.1.9
   D-Glucose 6-phosphate <-> D-Fructose 6-phosphate  (cytosol)
   Genes: 1116159.3.4465_27.peg

13. phosphoglucomutase (PGMT2), EC 5.4.2.2
   beta D-Glucose 1-phosphate <-> beta-D-glucose 6-phosphate  (cytosol)
   Genes: ECP030230811_RS07935

14. Phosphoglucomutase (PGMT), EC 5.4.2.2, 5.4.2.5, 5.4.2.8
   D-Glucose 1-phosphate <-> D-Glucose 6-phosphate  (cytosol)
   Genes: ECP030230811_RS03760

15. Salicin 6 phosphate glucohydrolase (6PHBG2), EC 3.2.1.86
   Water + Salicin 6-phosphate -> 2-(Hydroxymethyl)phenol + beta-D-glucose 6-phosphate  (cytosol)
   Genes: ECP030230811_RS15225 or (ECP030230811_RS16285 or ECP030230811_RS20930 or ECP030230811_RS09395)

16. Arbutin 6-phosphate glucohydrolase (AB6PGH), EC 3.2.1.86
   Arbutin 6-phosphate + Water -> D-Glucose 6-phosphate + Hydroquinone  (cytosol)
   Genes: ECP030230811_RS16285 or ECP030230811_RS20930 or ECP030230811_RS09395

17. Arbutin 6-phosphate glucohydrolase (AB6PGH2), EC 3.2.1.86
   Arbutin 6-phosphate + Water -> beta-D-glucose 6-phosphate + Hydroquinone  (cytosol)
   Genes: ECP030230811_RS15225 or (ECP030230811_RS09395 or ECP030230811_RS20930 or ECP030230811_RS16285)

18. Acetyl Coenzyme A Synthetase (ACS), EC 6.2.1.1
   Acetate + ATP + Coenzyme A -> Acetyl-CoA + AMP + Diphosphate  (cytosol)
   Genes: ECP030230811_RS22865

19. pyruvate dehydrogenase (dihydrolipoamide) reversible (PDHbr), EC 2.3.1.12
   S-Acetyldihydrolipoamide + Coenzyme A <-> Acetyl-CoA + dihydrolipoamide  (cytosol)
   Genes: ECP030230811_RS00570

20. pyruvate dehydrogenase (dihydrolipoamide dehydrogenase) (PDHc), EC 1.8.1.4
   dihydrolipoamide + Nicotinamide adenine dinucleotide -> proton + lipoamide + Nicotinamide adenine dinucleotide - reduced  (cytosol)
   Genes: ECP030230811_RS00575 or ECP030230811_RS00575 or ECP030230811_RS01895

21. alcohol dehydrogenase (ethanol) (ALCD2x), EC 1.1.1.1, 1.1.1.71
   Ethanol + Nicotinamide adenine dinucleotide <-> Acetaldehyde + proton + Nicotinamide adenine dinucleotide - reduced  (cytosol)
   Genes: ECP030230811_RS09010 or ECP030230811_RS02025 or ECP030230811_RS28065 or ECP030230811_RS23920 or ECP030230811_RS21820 or ECP030230811_RS29015 or ECP030230811_RS20210 or ECP030230811_RS07515

22. 6-phospho-beta-glucosidase (BGLA1), EC 3.2.1.86
   6-Phospho-beta-D-glucosyl-(1,4)-D-glucose + Water -> D-Glucose 6-phosphate + D-glucose  (cytosol)
   Genes: ECP030230811_RS16285 or ECP030230811_RS09395 or ECP030230811_RS20930

23. aldose 1-epimerase (glucose), reversible (GALM1r), EC 5.1.3.3
   beta D-glucose <-> D-glucose  (cytosol)
   Genes: ECP030230811_RS04115 or ECP030230811_RS21835

24. Hexokinase (D-Glucose:ATP) (HEX1), EC 2.7.1.1, 2.7.1.2
   ATP + D-glucose -> ADP + D-Glucose 6-phosphate + proton  (cytosol)
   Genes: ECP030230811_RS13630

25. Enolase (ENO), EC 4.2.1.11
   D-Glycerate 2-phosphate <-> Water + Phosphoenolpyruvate  (cytosol)
   Genes: 1116159.3.3077_3.peg

26. Pyruvate Kinase (PYK), EC 2.7.1.40
   ADP + proton + Phosphoenolpyruvate -> ATP + Pyruvate  (cytosol)
   Genes: 1116159.3.1960_36.peg or 1116159.3.2083_36.peg

27. L-Lactate Dehydrogenase (LDH_L), EC 1.1.1.27
   L-lactate + Nicotinamide adenine dinucleotide <-> proton + Nicotinamide adenine dinucleotide - reduced + Pyruvate  (cytosol)
   Genes: ECP030230811_RS20325

28. phosphoenolpyruvate synthase (PPS), EC 2.7.9.2
   ATP + Water + Pyruvate -> AMP + 2 proton + Phosphoenolpyruvate + hydrogenphosphate  (cytosol)
   Genes: ECP030230811_RS10120

29. fructose-1-phosphate kinase (FRUK), EC 2.7.1.56
   ATP + D-Fructose 1-phosphate -> ADP + D-Fructose 1,6-bisphosphate + proton  (cytosol)
   Genes: ECP030230811_RS12385 and unknown gene

30. Glucose-1-phosphatase, irreversible (G1PPi)
   D-Glucose 1-phosphate + Water -> D-glucose + hydrogenphosphate  (cytosol)
   Genes: ECP030230811_RS06285

31. glucose-1-phosphate adenylyltransferase (GLGC), EC 2.7.7.27
   ATP + D-Glucose 1-phosphate + proton -> ADP alpha-D-glucoside(2-) + Diphosphate  (cytosol)
   Genes: ECP030230811_RS19210 and unknown gene

32. ATPD-glucose 6-phosphotransferase (HEXb), EC 2.7.1.1
   ATP + beta D-glucose -> ADP + beta-D-glucose 6-phosphate + proton  (cytosol)
   Genes: ECP030230811_RS13630

33. Phosphofructokinase (PFK_2), EC 2.7.1.11
   ATP + D-Tagatose 6-phosphate -> ADP + proton + D-Tagatose 1,6-biphosphate  (cytosol)
   Genes: (unknown gene and ECP030230811_RS12385) or ECP030230811_RS22030